One subsystem of Halo_GEM_v2 (Halo-GEM), a genome-scale metabolic model of an organism that the file does not name: 17 reactions and 19 genes.

1. Tyrosine transaminase, EC 2.6.1.1, 2.6.1.5, 2.6.1.57, 2.6.1.9
   2-Oxoglutarate + L-Tyrosine <=> L-Glutamate + 3-(4-Hydroxyphenyl)pyruvate  (cytosol)
   Genes: TD01GL001646 or TD01GL000683

2. Phenylalanine transaminase, EC 2.6.1.1, 2.6.1.42, 2.6.1.5, 2.6.1.57, 2.6.1.58, 2.6.1.9
   2-Oxoglutarate + L-Phenylalanine <=> Phenylpyruvate + L-Glutamate  (cytosol)
   Genes: TD01GL001646 or TD01GL003196 or TD01GL000684 or TD01GL000380 or TD01GL000683

3. Shikimate dehydrogenase, EC 1.1.1.25, 1.1.1.282
   3-Dehydroshikimate + Nicotinamide adenine dinucleotide phosphate - reduced + H+ <=> Nicotinamide adenine dinucleotide phosphate + Shikimate  (cytosol)
   Genes: TD01GL000641

4. Shikimate kinase, EC 2.7.1.71
   ATP + Shikimate => ADP + H+ + Shikimate 5-phosphate  (cytosol)
   Genes: TD01GL000726

5. 3-phosphoshikimate 1-carboxyvinyltransferase, EC 2.5.1.19
   Phosphoenolpyruvate + Shikimate 5-phosphate <=> 5-O-(1-Carboxyvinyl)-3-phosphoshikimate + Phosphate  (cytosol)
   Genes: TD01GL002004

6. Chorismate synthase, EC 4.2.3.5
   5-O-(1-Carboxyvinyl)-3-phosphoshikimate => Chorismate + Phosphate  (cytosol)
   Genes: TD01GL001167

7. Anthranilate synthase, EC 4.1.3.27
   Chorismate + L-Glutamine => Anthranilate + L-Glutamate + H+ + Pyruvate  (cytosol)
   Genes: TD01GL001227 and TD01GL002214

8. Anthranilate phosphoribosyltransferase, EC 2.4.2.18
   Anthranilate + 5-Phospho-alpha-D-ribose 1-diphosphate => N-(5-Phospho-D-ribosyl)anthranilate + Diphosphate  (cytosol)
   Genes: TD01GL001227

9. Phosphoribosylanthranilate isomerase (irreversible), EC 5.3.1.24
   N-(5-Phospho-D-ribosyl)anthranilate => 1-(2-Carboxyphenylamino)-1-deoxy-D-ribulose 5-phosphate  (cytosol)
   Genes: TD01GL001633 or TD01GL001228

10. Indole-3-glycerol-phosphate synthase, EC 4.1.1.48
   1-(2-Carboxyphenylamino)-1-deoxy-D-ribulose 5-phosphate + H+ => CO2 + H2O + C'-(3-Indolyl)-glycerol 3-phosphate  (cytosol)
   Genes: TD01GL001228

11. Tryptophan synthase (indoleglycerol phosphate), EC 4.2.1.20
   C'-(3-Indolyl)-glycerol 3-phosphate + L-Serine => H2O + Glyceraldehyde 3-phosphate + L-Tryptophan  (cytosol)
   Genes: TD01GL002722 and TD01GL002723

12. Tryptophan synthase (indoleglycerol phosphate), EC 4.1.2.8, 4.2.1.20
   C'-(3-Indolyl)-glycerol 3-phosphate => Glyceraldehyde 3-phosphate + Indole  (cytosol)
   Genes: TD01GL002722 and TD01GL002723

13. Tryptophan synthase (indole), EC 4.2.1.122, 4.2.1.20
   Indole + L-Serine => H2O + L-Tryptophan  (cytosol)
   Genes: TD01GL002722 and TD01GL002723

14. Chorismate mutase, EC 5.4.99.5
   Chorismate => Prephenate  (cytosol)
   Genes: TD01GL002005

15. Prephenate dehydratase, EC 4.2.1.51, 4.2.1.91
   Prephenate + H+ => CO2 + H2O + Phenylpyruvate  (cytosol)
   Genes: TD01GL002005

16. 3-deoxy-D-arabino-heptulosonate 7-phosphate synthetase, EC 2.5.1.54
   H2O + D-Erythrose 4-phosphate + Phosphoenolpyruvate => 2-Dehydro-3-deoxy-D-arabino-heptonate 7-phosphate + Phosphate  (cytosol)
   Genes: TD01GL000546 or TD01GL002236

17. 3-dehydroquinate synthase, EC 4.2.3.4
   2-Dehydro-3-deoxy-D-arabino-heptonate 7-phosphate => Phosphate + 3-Dehydroquinate  (cytosol)
   Genes: TD01GL000727

Subsystem: Tyrosine, Tryptophan, and Phenylalanine Metabolism